folate polyglutamylation in an organism or community that the file does not name
Subsystem of MJR8396C (wtscott31/megasphaera-mjr8396c-gem), a genome-scale metabolic model of an organism or community that the file does not name. It holds 7 reactions and 2 genes.

- ATP + L-Glutamate + Dihydropteroate -> Phosphate + H+ + ADP + Dihydrofolate in the cytosol. 7,8-dihydropteroate:L-glutamate ligase (ADP-forming) (EC 6.3.2.12), encoded by KQ958155_1_6.
- ATP + L-Glutamate + Tetrahydrofolate -> Phosphate + H+ + ADP + THF-L-glutamate in the cytosol. Tetrahydrofolate:L-glutamate gamma-ligase (ADP-forming) (EC 6.3.2.17), encoded by KQ958155_1_6.
- ATP + Formate + Tetrahydrofolate -> Phosphate + ADP + 10-Formyltetrahydrofolate in the cytosol. Formate:tetrahydrofolate ligase (ADP-forming) (EC 6.3.4.3), encoded by KQ958176_1_60.
- ATP + L-Glutamate + 10-Formyltetrahydrofolate -> Phosphate + H+ + ADP + 10-Formyl-THF-L-glutamate in the cytosol. 10-Formyltetrahydrofolate:L-glutamate ligase (ADP-forming) (EC 6.3.2.12), encoded by KQ958155_1_6.
- ATP + L-Glutamate + 10-Formyl-THF-L-glutamate -> Phosphate + H+ + ADP + 10-Formyl-THF-polyglutamate in the cytosol. 10-Formyltetrahydrofolyl L-glutamate:L-glutamate gamma-ligase (ADP-forming) (EC 6.3.2.17), encoded by KQ958155_1_6.
- H2O + Glycine + 5-10-Methylenetetrahydrofolate <-> L-Serine + Tetrahydrofolate in the cytosol. 5,10-Methylenetetrahydrofolate:glycine hydroxymethyltransferase (EC 2.1.2.1), no gene assigned.
- L-Serine + H4MPT -> H2O + Glycine + 5,10-Methylenetetrahydromethanopterin in the cytosol. 5,10-methylenetetrahydromethanopterin:glycine hydroxymethyltransferase (EC 2.1.2.1), no gene assigned. Closed in the default model.